Cardiolipin Biosynthesis CL(i-13:0/19:0/i-22:0/i-24:0) (SMP0328159, PW333848)

Organism: Mus musculus
Category: Metabolite Pathway / Metabolic
Propagated by homology from PW247399

Reactions among these elements:
1. Dihydroxyacetone phosphate + NADH => Glycerol 3-phosphate + NAD; enzyme: Glycerol-3-phosphate dehydrogenase [NAD(+)], cytoplasmic (Gpd1)
2. Isotridecanoyl-CoA + Glycerol 3-phosphate => Coenzyme A + LysoPA(i-13:0/0:0); enzyme: Glycerol-3-phosphate acyltransferase

Proteins:
Glycerol-3-phosphate dehydrogenase [NAD(+)], cytoplasmic (Gpd1, P13707); Glycerol-3-phosphate dehydrogenase [NAD(+)], cytoplasmic (Gpd1, Q5DTS5); 1-Acyl-sn-glycerol-3-phosphate acyltransferase epsilon (Agpat5, Q9D1E8); 1-acyl-sn-glycerol-3-phosphate acyltransferase epsilon (Agpat5, Q8CGN6); Phosphatidate cytidylyltransferase 2 (Cds2, Q99L43); Phosphatidate cytidylyltransferase 2 (Cds2, Q6NSU1); CDP-diacylglycerol--glycerol-3-phosphate 3-phosphatidyltransferase, mitochondrial (Pgs1, Q8BHF7); CDP-diacylglycerol--glycerol-3-phosphate 3-phosphatidyltransferase, mitochondrial (Pgs1, Q8R4R7); Phosphatidylglycerophosphatase and protein-tyrosine phosphatase 1 (Ptpmt1, Q66GT5); Phosphatidylglycerophosphatase and protein-tyrosine phosphatase 1 (Ptpmt1, Q9D622); Glycerol-3-phosphate acyltransferase; Cardiolipin synthase

Genes in the diagram:
Gpam, Crls1

Metabolites:
CDP-DG(i-22:0/i-24:0); Coenzyme A; Cytidine monophosphate; Cytidine triphosphate; Dihydroxyacetone phosphate; Glycerol 3-phosphate; Hydrogen Ion; Isotridecanoyl-CoA; LysoPA(i-13:0/0:0); NAD; NADH; Nonadecanoyl-CoA; PG(16:0/16:0); Phosphate; Pyrophosphate; Water

Summary:
Cardiolipin (CL) is an important component of the inner mitochondrial membrane where it constitutes about 20% of the total lipid composition. It is essential for the optimal function of numerous enzymes that are involved in mitochondrial energy metabolism (Wikipedia). Cardiolipin biosynthesis occurs mainly in the mitochondria, but there also exists an alternative synthesis route for CDP-diacylglycerol that takes place in the endoplasmic reticulum. This second route may supplement this pathway. All membrane-localized enzymes are coloured dark green in the image. First, dihydroxyacetone phosphate (or glycerone phosphate) from glycolysis is used by the cytosolic enzyme glycerol-3-phosphate dehydrogenase [NAD(+)] to synthesize sn-glycerol 3-phosphate. Second, the mitochondrial outer membrane enzyme glycerol-3-phosphate acyltransferase esterifies an acyl-group to the sn-1 position of sn-glycerol 3-phosphate to form 1-acyl-sn-glycerol 3-phosphate (lysophosphatidic acid or LPA). Third, the enzyme 1-acyl-sn-glycerol-3-phosphate acyltransferase converts LPA into phosphatidic acid (PA or 1,2-diacyl-sn-glycerol 3-phosphate) by esterifying an acyl-group to the sn-2 position of the glycerol backbone. PA is then transferred to the inner mitochondrial membrane to continue cardiolipin synthesis. Fourth, magnesium-dependent phosphatidate cytidylyltransferase catalyzes the conversion of PA into CDP-diacylglycerol. Fifth, CDP-diacylglycerol--glycerol-3-phosphate 3-phosphatidyltransferase synthesizes phosphatidylglycerophosphate (PGP). Sixth, phosphatidylglycerophosphatase and protein-tyrosine phosphatase dephosphorylates PGP to form phosphatidylglycerol (PG). Last, cardiolipin synthase catalyzes the synthesis of cardiolipin by transferring a phosphatidyl group from a second CDP-diacylglycerol to PG. It requires a divalent metal cation cofactor.

References:
PMID 3027100, PMID 3755721, PMID 3015943, PMID 1721057, PMID 16682971, PMID 16141072